EMBL GEMs Lactonifactor longoviformis DSM 17459: Wood Ljungadhl Pathway
Organism: Lactonifactor longoviformis DSM 17459
4 reactions and 12 genes.
The model file names no subsystems; reactions are grouped by the subsystem or pathway that their identifiers have in BiGG, VMH, KEGG or MetaCyc, so a group may be only a fragment of its pathway.

1. Carbon monoxide dehydrogenase / acetyl-CoA synthase 2 (CODH4)
   H2O + Carbon monoxide + Ferredoxin (oxidized form 4:2) => CO2 + 2 H+ + Ferredoxin (reduced form 4:2)  (cytosol)
   Genes: WP_072851721.1

2. CODH/Acetyl-CoA synthase (Wood-Ljundahl) (CODH_ACS)
   CO2 + CoA + H+ + Ferredoxin (reduced form 4:2) + Methylcorrinoid iron sulfur protein => Acetyl-CoA + H2O + Ferredoxin (oxidized form 4:2) + Corrinoid Iron sulfur protein  (cytosol)
   Genes: WP_072853000.1 and WP_072853002.1 and WP_072853004.1 and WP_072853008.1 and WP_072853010.1 and WP_072853013.1 and WP_072853021.1 and WP_072853023.1

3. Methyltetrahydrofolate:corrinoid/iron-sulfur protein methyltransferase (MeTr) (METR)
   5-Methyltetrahydrofolate + Corrinoid Iron sulfur protein <=> 5,6,7,8-Tetrahydrofolate + Methylcorrinoid iron sulfur protein  (cytosol)
   Genes: WP_072853015.1

4. 5,10-methylenetetrahydrofolate reductase (Ferredoxin) Electron bifurcating (MTHFR5)
   H+ + 5,10-Methylenetetrahydrofolate + 2 NADH + Ferredoxin (oxidized form 4:2) <=> 5-Methyltetrahydrofolate + 2 NAD+ + Ferredoxin (reduced form 4:2)  (cytosol)
   Genes: WP_072849480.1 and WP_072849481.1

Genes: WP_072851721.1, WP_072853000.1, WP_072853002.1, WP_072853004.1, WP_072853008.1, WP_072853010.1, WP_072853013.1, WP_072853021.1, WP_072853023.1, WP_072853015.1, WP_072849480.1, WP_072849481.1